One subsystem of BiGGr 562_13747, a genome-scale metabolic model of Escherichia coli (genome 562.13747): 22 reactions and 23 genes.
The model file names no subsystems; reactions are grouped by the subsystem or pathway that their identifiers have in BiGG, VMH, KEGG or MetaCyc, so a group may be only a fragment of its pathway.

- ATP(4-) + 2,3,2',3'-tetrakis(3-hydroxytetradecanoyl)-alpha-D-glucosaminyl-1,6-beta-D-glucosamine 1-phosphate(2-) => ADP(3-) + hydron + lipid IVA(4-) in the cytosol. Tetraacyldisaccharide 4'kinase (EC 2.7.1.130), encoded by DBMFNDLI_04375.
- ATP(4-) + D-glycero-beta-D-manno-heptose 1-phosphate(2-) + hydron => ADP-D-glycero-beta-D-manno-heptose(2-) + diphosphate(3-) in the cytosol. D-glycero-D-manno-hepose 1-phosphate adenyltransferase (EC 2.7.7.70), encoded by DBMFNDLI_02292.
- ADP-D-glycero-beta-D-manno-heptose(2-) => ADP-L-glycero-beta-D-manno-heptose(2-) in the cytosol. ADP-D-glycero-D-manno-heptose epimerase (EC 5.1.3.20), encoded by DBMFNDLI_01684.
- ADP-L-glycero-beta-D-manno-heptose(2-) + (Kdo)2-lipid A(6-) (E. coli) => ADP(3-) + hydron + heptosyl-(KDO)2-lipid A(6-) in the cytosol. heptosyltransferase I (LPS core synthesis) (EC 2.4), encoded by DBMFNDLI_01682.
- CMP-3-deoxy-beta-D-manno-octulosonate(2-) + lipid IVA(4-) => cytidine 5'-monophosphate(2-) + hydron + (KDO)-lipid IVA(5-) in the cytosol. 3-deoxy-D-manno-octulosonic acid transferase (EC 2.4.99.12), encoded by DBMFNDLI_01673.
- CMP-3-deoxy-beta-D-manno-octulosonate(2-) + (KDO)-lipid IVA(5-) => cytidine 5'-monophosphate(2-) + hydron + (KDO)2-lipid IVA(6-) in the cytosol. 3-deoxy-D-manno-octulosonic acid transferase (EC 2.4.99.13), encoded by DBMFNDLI_01673.
- sedoheptulose 7-phosphate(2-) => D-glycero-D-manno-heptose 7-phosphate(2-) in the cytosol. sedoheptulose 7-phosphate isomerase (EC 5.3.1.28), encoded by DBMFNDLI_00573.
- ATP(4-) + D-glycero-D-manno-heptose 7-phosphate(2-) => ADP(3-) + D-glycero-beta-D-manno-heptose 1,7-bisphosphate(4-) + hydron in the cytosol. D-glycero-D-manno-heptose 7-phosphate kinase, encoded by DBMFNDLI_02292.
- D-glycero-beta-D-manno-heptose 1,7-bisphosphate(4-) + H2O => D-glycero-beta-D-manno-heptose 1-phosphate(2-) + phosphate in the cytosol. D-glycero-D-manno-heptose 1,7-bisphosphate phosphatase, encoded by DBMFNDLI_00618.
- aldehydo-D-arabinose 5-phosphate(2-) + H2O + phosphonatoenolpyruvate => 3-deoxy-alpha-D-manno-2-octulosonate-8-phosphate(3-) + phosphate in the cytosol. 3-deoxy -D-manno-octulosonic -acid 8-phosphate synthase (EC 2.5.1.55), encoded by DBMFNDLI_04800.
- H2O + 3-deoxy-alpha-D-manno-2-octulosonate-8-phosphate(3-) => 3-deoxy-alpha-D-manno-oct-2-ulosonate + phosphate in the cytosol. 3-deoxy-manno-octulosonate-8-phosphatase (EC 3.1.3.45), encoded by DBMFNDLI_02112.
- CTP(4-) + 3-deoxy-alpha-D-manno-oct-2-ulosonate => CMP-3-deoxy-beta-D-manno-octulosonate(2-) + diphosphate(3-) in the cytosol. 3-deoxy-manno-octulosonate cytidylyltransferase (EC 2.7.7.38), encoded by DBMFNDLI_04379.
- H2O + UDP-3-O-[(3R)-3-hydroxytetradecanoyl]-N-acetylglucosamine(2-) => acetate + UDP-3-O-[(3R)-3-hydroxytetradecanoyl]-alpha-D-glucosamine(1-) in the cytosol. UDP-3-O-acetylglucosamine deacetylase (EC 3.5.1.108), encoded by DBMFNDLI_00720.
- ATP(4-) [cytosol] + H2O [cytosol] + (Kdo)2-lipid A(6-) (E. coli) [cytosol] => ADP(3-) [cytosol] + hydron [cytosol] + (Kdo)2-lipid A(6-) (E. coli) [periplasm] + phosphate [cytosol]. lipid A transport via ABC system (periplasm), encoded by DBMFNDLI_04374.
- ATP(4-) [cytosol] + H2O [cytosol] + (Kdo)2-lipid A(6-) (E. coli) [periplasm] => ADP(3-) [cytosol] + hydron [cytosol] + (Kdo)2-lipid A(6-) (E. coli) [extracellular space] + phosphate [cytosol]. lipid A transport via ABC system (periplasm to extracellular), encoded by DBMFNDLI_00944 and DBMFNDLI_00945 and DBMFNDLI_02111 and DBMFNDLI_02109 and DBMFNDLI_02110 and DBMFNDLI_00759 and DBMFNDLI_00165.
- alpha-D-FucNAc4-(1->4)-beta-D-ManNAcA-(1->4)-D-GlcNAc-undecaprenyl diphosphate(3-) [cytosol] => alpha-D-FucNAc4-(1->4)-beta-D-ManNAcA-(1->4)-D-GlcNAc-undecaprenyl diphosphate(3-) [periplasm]. enterobacterial common antigen transferase (flippase, cytoplasm to periplasm), encoded by DBMFNDLI_01514.
- NAD(1-) + UDP-alpha-D-glucuronate(3-) => CO2 + NADH(2-) + UDP-beta-L-threo-pentopyranos-4-ulose(2-) in the cytosol. UDP-glucuronate C-4'' decarboxylase (EC 1.1.1.305), encoded by DBMFNDLI_03848.
- L-glutamate(1-) + UDP-beta-L-threo-pentopyranos-4-ulose(2-) <=> 2-oxoglutarate(2-) + UDP-4-amino-4-deoxy-beta-L-arabinopyranose(1-) in the cytosol. UDP-4''-ketopentose:UDP-4-amino-4-deoxy-L-arabinose aminotransferase (EC 2.6.1.87), encoded by DBMFNDLI_03850.
- (6R)-10-formyltetrahydrofolate(2-) + UDP-4-amino-4-deoxy-beta-L-arabinopyranose(1-) => hydron + (6S)-5,6,7,8-tetrahydrofolate(2-) + UDP-4-deoxy-4-formamido-beta-L-arabinopyranose(2-) in the cytosol. UDP-L-Ara4N formyltransferase (EC 2.1.2.13), encoded by DBMFNDLI_03848.
- ditrans,polycis-undecaprenyl phosphate(2-) [periplasm] => ditrans,polycis-undecaprenyl phosphate(2-) [cytosol]. undecaprenyl phosphate transport (cytoplasm to periplasm), no gene assigned.
- ATP(4-) [cytosol] + H2O [cytosol] + (KDO)2-lipid IVA(6-) [periplasm] => ADP(3-) [cytosol] + hydron [cytosol] + (KDO)2-lipid IVA(6-) [extracellular space] + phosphate [cytosol]. KDO(2)-lipid IV A transport via ABC system (periplasm to extracellular), encoded by DBMFNDLI_00944 and DBMFNDLI_00945 and DBMFNDLI_02111 and DBMFNDLI_02109 and DBMFNDLI_02110 and DBMFNDLI_00759 and DBMFNDLI_00165.
- 3-hydroxybenzoyl-CoA(4-) + H2O => 3-hydroxybenzoic acid + coenzyme A(4-) in the cytosol. 3-hydroxybenzoyl-CoA thioesterase, encoded by DBMFNDLI_00209.

Subsystem: Lipopolysaccharide Biosynthesis / Recycling